SRR9275472.asm1 (Gibbons-Lab/2021_microbiome_course_data): Inorganic Ion Transport and Metabolism
Organism: an organism or community that the file does not name
45 reactions and 38 genes.
The model file names no subsystems; reactions are grouped by the subsystem or pathway that their identifiers have in BiGG, VMH, KEGG or MetaCyc, so a group may be only a fragment of its pathway.

reaction | equation | compartment | EC | gene rule | PMID
CAt6pp: Calcium / sodium antiporter (1:1) | Calcium [cytosol] + Sodium [periplasm] ⇌ Calcium [periplasm] + Sodium [cytosol] | several | - | - | -
CU2abcpp: Copper (Cu+2) ABC transporter (periplasm) | ATP [cytosol] + Copper [cytosol] + H2O [cytosol] → ADP [cytosol] + Copper [periplasm] + H+ [cytosol] + Phosphate [cytosol] | several | 3.6.3.4 | k141_58_117 or k141_83_77 | -
FE2abcpp: Iron (II) transport via ABC system (periplasm) | ATP [cytosol] + Fe2+ [periplasm] + H2O [cytosol] → ADP [cytosol] + Fe2+ [cytosol] + H+ [cytosol] + Phosphate [cytosol] | several | - | k141_69_178 or k141_74_39 | -
FE2t2pp: Iron (II) transport in via proton symport (periplasm) | Fe2+ [periplasm] + H+ [periplasm] → Fe2+ [cytosol] + H+ [cytosol] | several | - | k141_9_5 | -
FE3DCITabcpp: Iron transport from ferric-dicitrate via ABC system (periplasm) | ATP [cytosol] + Fe(III)dicitrate [periplasm] + H2O [cytosol] → ADP [cytosol] + 2 Citrate [cytosol] + Iron (Fe3+) [cytosol] + H+ [cytosol] + Phosphate [cytosol] | several | - | k141_37_82 or k141_61_30 | -
FE3abcpp: Iron (III) transport via ABC system (periplasm to cytoplasm) | ATP [cytosol] + Iron (Fe3+) [periplasm] + H2O [cytosol] → ADP [cytosol] + Iron (Fe3+) [cytosol] + H+ [cytosol] + Phosphate [cytosol] | several | 3.6.3.30 | k141_58_68 | -
FEENTERabcpp: Fe-enterobactin transport via ABC system (periplasm) | ATP [cytosol] + Fe-enterobactin [periplasm] + H2O [cytosol] → ADP [cytosol] + Fe-enterobactin [cytosol] + H+ [cytosol] + Phosphate [cytosol] | several | 3.6.3.34 | - | -
FEENTERR1: Fe-enterobactin reduction (Fe(III)-unloading) | FADH2 + 2 Fe-enterobactin → 2 Enterochelin + FAD + 2 Fe2+ + 2 H+ | cytosol | - | - | -
FEENTERtex: Enterochelin transport (secretion periplasm) | Enterochelin [periplasm] + H+ [periplasm] → Enterochelin [extracellular space] + H+ [cytosol] | several | - | - | -
H2SO: Hydrogen sulfide oxidation | Hydrogen sulfide + 2 O2 → 2 H+ + Sulfate | cytosol | - | none (spontaneous) | -
HG2abcpp: Mercury (Hg+2) ABC transporter (periplasm) | ATP [cytosol] + H2O [cytosol] + Mercury charged 2 [cytosol] → ADP [cytosol] + H+ [cytosol] + Mercury charged 2 [periplasm] + Phosphate [cytosol] | several | - | k141_83_77 | -
Kt2pp: Potassium transport in via proton symport (periplasm) | H+ [periplasm] + Potassium [periplasm] → H+ [cytosol] + Potassium [cytosol] | several | - | k141_10_23 | -
MG2uabcpp: Magnesium (Mg+2) ABC transporter (ubtake, periplasm) | ATP [cytosol] + H2O [cytosol] + Magnesium [periplasm] → ADP [cytosol] + H+ [cytosol] + Magnesium [cytosol] + Phosphate [cytosol] | several | 3.6.3.2 | k141_50_54 or k141_8_18 | -
NAt3_2pp: Sodium proton antiporter (H:NA is 2) (periplasm) | 2 H+ [periplasm] + Sodium [cytosol] → 2 H+ [cytosol] + Sodium [periplasm] | several | - | k141_74_23 | -
NH4tpp: Ammonia reversible transport (periplasm) | Ammonium [periplasm] ⇌ Ammonium [cytosol] | several | - | k141_58_143 (can also be spontaneous) | -
O2tpp: O2 transport via diffusion (periplasm) | O2 [periplasm] ⇌ O2 [cytosol] | several | - | none (spontaneous) | -
PIt2rpp: Phosphate reversible transport via symport (periplasm) | H+ [periplasm] + Phosphate [periplasm] → H+ [cytosol] + Phosphate [cytosol] | several | - | k141_74_65 | -
PIuabcpp: Phosphate transport via ABC system (uptake, periplasm) | ATP [cytosol] + H2O [cytosol] + Phosphate [periplasm] → ADP [cytosol] + H+ [cytosol] + 2 Phosphate [cytosol] | several | 3.6.3.27 | (k141_58_29 and k141_58_31) or (k141_58_29 and k141_58_30 and k141_58_31) or (k141_58_29 and k141_58_30 and k141_58_31 and k141_58_32) | -
SALCHS4FEabcpp: Salmochelin S4 Fe III transport via ABC system periplasm | ATP [cytosol] + H2O [cytosol] + Salmochelin-S4-Fe-III [periplasm] → ADP [cytosol] + H+ [cytosol] + Phosphate [cytosol] + Salmochelin-S4-Fe-III [cytosol] | several | - | - | -
SALCHS4FER1: Salmochelin S4 Fe III reduction Fe III unloading | FADH2 + 2 Salmochelin-S4-Fe-III → FAD + 2 Fe2+ + 4 H+ + 2 Salmochelin-S4 | cytosol | - | - | -
SALCHS4tex: Salmochelin S4 transport secretion periplasm | H+ [periplasm] + Salmochelin-S4 [periplasm] → H+ [cytosol] + Salmochelin-S4 [extracellular space] | several | - | - | -
SELTt: Selenite transport via diffusion, cytosol | Selenite [extracellular space] ⇌ Selenite [cytosol] | several | - | - | -
SELabcpp: Selenatenate transport via ABC system (periplasm) | ATP [cytosol] + H2O [cytosol] + Selenate [periplasm] → ADP [cytosol] + H+ [cytosol] + Phosphate [cytosol] + Selenate [cytosol] | several | - | k141_58_68 or k141_69_178 or k141_69_41 or (k141_50_119 and k141_58_68) | -
SELt | Selenate [extracellular space] ⇌ Selenate [cytosol] | several | - | - | -
SELtpp: Selenate transport via proton symport (periplasm) | 2 H+ [periplasm] + Selenate [periplasm] → 2 H+ [cytosol] + Selenate [cytosol] | several | - | k141_69_41 | -
SLNTabcpp: Selenite ABC transporter (periplasm) | ATP [cytosol] + H2O [cytosol] + Selenite [periplasm] → ADP [cytosol] + H+ [cytosol] + Phosphate [cytosol] + Selenite [cytosol] | several | - | k141_69_41 | -
SLNTtpp: Selenite transport via proton symport (periplasm) | H+ [periplasm] + Selenite [periplasm] → H+ [cytosol] + Selenite [cytosol] | several | - | k141_69_41 | -
SULabcpp: Sulfate transport via ABC system (periplasm) | ATP [cytosol] + H2O [cytosol] + Sulfate [periplasm] → ADP [cytosol] + H+ [cytosol] + Phosphate [cytosol] + Sulfate [cytosol] | several | 3.6.3.25 | k141_58_132 or k141_58_68 or k141_69_41 or (k141_50_119 and k141_58_68) | -
TSULabcpp: Thiosulfate transport via ABC system (periplasm) | ATP [cytosol] + H2O [cytosol] + Thiosulfate [periplasm] → ADP [cytosol] + H+ [cytosol] + Phosphate [cytosol] + Thiosulfate [cytosol] | several | 3.6.3.25 | k141_58_68 or k141_69_41 or (k141_50_119 and k141_58_68) | -
CD2abcpp: Cadmium (Cd+2) ABC transporter (periplasm) | ATP [cytosol] + Cadmium [cytosol] + H2O [cytosol] → ADP [cytosol] + Cadmium [periplasm] + H+ [cytosol] + Phosphate [cytosol] | several | 3.6.3.3, 3.6.3.46 | k141_58_117 or k141_83_77 | -
CD2tpp: Cadmium (+2) transport in via permease (no H+) | Cadmium [periplasm] → Cadmium [cytosol] | several | - | - | -
CD2t3pp: Cadmium (Cd+2) transport out via proton antiport (periplasm) | Cadmium [cytosol] + H+ [periplasm] → Cadmium [periplasm] + H+ [cytosol] | several | - | k141_20_22 | -
CLt3_2pp: Chloride transport out via proton antiport (2:1) (periplasm) | 2 Chloride [cytosol] + H+ [periplasm] → 2 Chloride [periplasm] + H+ [cytosol] | several | - | k141_74_18 or k141_83_71 | -
CLtipp: Chloride ion transport in via diffusion (periplasm) | Chloride [periplasm] → Chloride [cytosol] | several | - | k141_83_71 | -
COBALT2abcpp: Cobalt (Co+2) ABC transporter (periplasm) | ATP [cytosol] + Co2+ [cytosol] + H2O [cytosol] → ADP [cytosol] + Co2+ [periplasm] + H+ [cytosol] + Phosphate [cytosol] | several | - | k141_83_77 or (k141_58_15 and k141_62_104) | -
Cobalt2abcppI: Cobalt II transport via ABC system periplasm I | ATP [cytosol] + Co2+ [periplasm] + H2O [cytosol] → ADP [cytosol] + Co2+ [cytosol] + H+ [cytosol] + Phosphate [cytosol] | several | - | k141_62_14 or k141_69_102 or (k141_58_15 and k141_62_104) | -
COBALT2t3pp: Cobalt (Co+2) transport out via proton antiport (periplasm) | Co2+ [cytosol] + H+ [periplasm] → Co2+ [periplasm] + H+ [cytosol] | several | - | k141_20_22 | -
MN2t3pp: Manganese (Mn+2) transport out via proton antiport (periplasm) | H+ [periplasm] + Manganese [cytosol] → H+ [cytosol] + Manganese [periplasm] | several | - | k141_20_22 | -
MNabc_1: Manganese Mn2 transport via ABC system periplasm | ATP [cytosol] + H2O [cytosol] + Manganese [periplasm] → ADP [cytosol] + H+ [cytosol] + Manganese [cytosol] + Phosphate [cytosol] | several | 3.6.3.35 | k141_69_134 or k141_69_178 or (k141_69_177 and k141_74_70) | -
NI2abcpp: Nickle (Ni+2) ABC transporter (periplasm) | ATP [cytosol] + H2O [cytosol] + Nickel [cytosol] → ADP [cytosol] + H+ [cytosol] + Nickel [periplasm] + Phosphate [cytosol] | several | 3.6.3.24 | k141_69_17 or k141_83_77 | -
NI2uabcpp: Nickel transport via ABC system (uptake, periplasm) | ATP [cytosol] + H2O [cytosol] + Nickel [periplasm] → ADP [cytosol] + H+ [cytosol] + Nickel [cytosol] + Phosphate [cytosol] | several | 3.6.3.24 | k141_50_54 or k141_50_63 or k141_62_15 or (k141_50_61 and k141_50_62) or (k141_58_15 and k141_62_104) or (k141_11_16 and k141_50_61 and k141_50_62) or (k141_11_16 and k141_50_61 and k141_69_15) or (k141_50_61 and k141_50_62 and k141_69_17) | -
NI2t3pp: Nickle (Ni+2) transport out via proton antiport (periplasm) | H+ [periplasm] + Nickel [cytosol] → H+ [cytosol] + Nickel [periplasm] | several | - | k141_20_22 | -
ZN2abcpp: Zinc (Zn+2) ABC transporter, efflux (periplasm) | ATP [cytosol] + H2O [cytosol] + Zinc [cytosol] → ADP [cytosol] + H+ [cytosol] + Phosphate [cytosol] + Zinc [periplasm] | several | 3.6.3.5 | k141_58_117 or k141_83_77 | -
ZNabcpp: Zinc (Zn+2) transport via ABC system (periplasm) | ATP [cytosol] + H2O [cytosol] + Zinc [periplasm] → ADP [cytosol] + H+ [cytosol] + Phosphate [cytosol] + Zinc [cytosol] | several | 3.6.3.5 | k141_37_82 or k141_58_15 or k141_61_30 or k141_69_178 or (k141_69_177 and k141_74_70) | -
ZN2t3pp: Zinc (Zn+2) transport out via proton antiport (periplasm) | H+ [periplasm] + Zinc [cytosol] → H+ [cytosol] + Zinc [periplasm] | several | - | k141_20_22 | -